O-Antigen nucleotide sugar biosynthesis - Borrelia afzelii (Maryland)
KEGG pathway bafz00541
Organism: Borrelia afzelii (Maryland) (Prokaryotes > Bacteria > Spirochaetota > Borreliella)
Projected from a reference pathway through KEGG orthologs, so not all of it need apply to this organism.
Class: Metabolism > Glycan biosynthesis and metabolism

[Reactions]
- D-Glucose 1-phosphate <=> UDP-glucose. UTP + D-Glucose 1-phosphate <=> Diphosphate + UDP-glucose (R00289, EC 2.7.7.9). Catalysed by UTP--glucose-1-phosphate uridylyltransferase: gtaB (BafPKo_0206), BafPKo_0003.

[Other genes on the map]
- BafPKo_0455: NAD dependent epimerase/dehydratase family protein [K08679; EC 5.1.3.6]
- manA (BafPKo_0410): mannose-6-phosphate isomerase, class I [K01809; EC 5.3.1.8]
- BafPKo_0862: phosphoglucomutase/phosphomannomutase, alpha/beta/alpha domain III family protein [K01840; EC 5.4.2.8]
